Benzoate degradation in Mycoplasmopsis cynos C142
Subsystem of KBase model GCF_000328725.1, a genome-scale metabolic model of Mycoplasmopsis cynos C142. It holds 3 reactions.
The model file names no subsystems; reactions are grouped by the subsystem or pathway that their identifiers have in BiGG, VMH, KEGG or MetaCyc, so a group may be only a fragment of its pathway.

reaction | equation | compartment | EC | gene rule | PMID
rxn01896_c0: 2-hydroxymuconate-semialdehyde formylhydrolase | Formate + H+ + Oxopent-4-enoate -> H2O + 2-Hydroxymuconic semialdehyde | cytosol | 3.7.1.9 | - | -
rxn00587_c0: Catechol:oxygen 2,3-oxidoreductase(decyclizing) | H+ + 2-Hydroxymuconic semialdehyde -> O2 + Catechol | cytosol | 1.13.11.2 | - | -
rxn00962_c0: 4-hydroxybenzoate,NADPH:oxygen oxidoreductase (3-hydroxylating) | H2O + NADP + Protocatechuate -> NADPH + O2 + H+ + 4-Hydroxybenzoate | cytosol | 1.14.13.2, 1.14.13.33 | - | -